2702.97 (emmamglass/bacterialvaginosis_interactions): Pantothenate and CoA biosynthesis
Organism: Gardnerella vaginalis
11 reactions and 6 genes.
The model file names no subsystems; reactions are grouped by the subsystem or pathway that their identifiers have in BiGG, VMH, KEGG or MetaCyc, so a group may be only a fragment of its pathway.
Identifiers like gvg:HMPREF0421_20896 are KEGG genes, often of other species, which seem to stand in for this genome's matching genes.

1. Acetolactate Synthase, EC 2.2.1.6
   2 Pyruvate + H+ => ALCTT + CO2  (cytosol)
   Genes: gvg:HMPREF0421_20896

2. CoA:apo-[acyl-carrier-protein] pantetheinephosphotransferase, EC 2.7.8.-, 2.7.8.7
   apo-ACP + CoA <=> Adenosine 3-5-bisphosphate + ACP  (cytosol)
   Genes: gvg:HMPREF0421_21225

3. ATP:pantothenate 4'-phosphotransferase, EC 2.7.1.33, 2.7.1.34
   Pantetheine + ATP <=> Phosphopantetheine + ADP + H+  (cytosol)
   Genes: gvg:HMPREF0421_20922

4. Pantetheine-Phosphate Adenylyltransferase, EC 2.7.7.3
   Phosphopantetheine + ATP => Dephospho-CoA + PPi  (cytosol)
   Genes: gvh:HMPREF9231_0402

5. Dephospho-Coa Kinase, EC 2.7.1.24
   ATP + Dephospho-CoA => ADP + CoA + H+  (cytosol)
   Genes: gvg:HMPREF0421_20978

6. ATP:pantothenate 4'-phosphotransferase, EC 2.7.1.33
   N-Pantothenoylcysteine + ATP <=> (R)-4'-Phosphopantothenoyl-L-cysteine + ADP + H+  (cytosol)
   Genes: gvg:HMPREF0421_20922

7. (R)-pantetheine amidohydrolase, EC 3.5.1.92
   H2O + Pantetheine <=> Cysteamine + PAN  (cytosol)

8. ATP:pantothenate 4'-phosphotransferase, EC 2.7.1.33
   PAN + ATP <=> 4-phosphopantothenate + ADP + H+  (cytosol)
   Genes: gvg:HMPREF0421_20922

9. Pantothenate amidohydrolase, EC 3.5.1.22
   H2O + PAN <=> beta-Alanine + Pantoate  (cytosol)

10. (R)-Pantoate:NADP+ 2-oxidoreductase, EC 1.1.1.169
   Pantoate + NADP <=> 2-Dehydropantoate + NADPH + H+  (cytosol)
   Genes: gvg:HMPREF0421_20203

11. 5,10-Methylenetetrahydrofolate:3-Methyl-2-Oxobutanoate Hydroxymethyltransferase, EC 2.1.2.11
   H2O + 3-Methyl-2-oxobutanoate + 5-10-Methylenetetrahydrofolate <=> Tetrahydrofolate + 2-Dehydropantoate  (cytosol)